One subsystem of Core_model_1_0_0_alpha (Subasree514/Flux_Simulations), a genome-scale metabolic model of an organism or community that the file does not name: 3 reactions.

- H2CO3 + ATP + ACETYL-COA -> H+ + MALONYL-COA + ADP + Pi in the plastid. ACETYL-COA-CARBOXYLTRANSFER-RXN:Acetyl-CoA carboxylase (EC 6.4.1.2), no gene assigned.
- MALONYL-COA + ACP + H+ -> CO-A + MALONYL_ACP in the plastid. MALONYL-COA-ACP-TRANSACYL-RXN:[Acyl-carrier protein] S-malonyltransferase (EC 2.3.1.39), no gene assigned.
- MALONYL_ACP + ACETYL-COA -> Acetoacetyl_ACPs + CARBON-DIOXIDE + CO-A in the plastid. 2.3.1.180-RXN:Beta-ketoacyl-acyl-carrier-protein synthase III, no gene assigned.

Subsystem: fattyacidbiosynthesisinitiationI